Arginine and proline metabolism in Succinivibrio dextrinosolvens DSM 3072
Subsystem of EMBL GEMs Succinivibrio dextrinosolvens DSM 3072, a genome-scale metabolic model of Succinivibrio dextrinosolvens DSM 3072. It holds 24 reactions and 19 genes.
The model file names no subsystems; reactions are grouped by the subsystem or pathway that their identifiers have in BiGG, VMH, KEGG or MetaCyc, so a group may be only a fragment of its pathway.

reaction | equation | compartment | EC | gene rule | PMID
ACODA: Acetylornithine deacetylase | N2-Acetyl-L-ornithine + H2O → Acetate + Ornithine | cytosol | 3.5.1.16 | WP_078929396.1 | -
OCBT: Ornithine carbamoyltransferase | Carbamoyl phosphate + Ornithine ⇌ L-Citrulline + H+ + Phosphate | cytosol | 2.1.3.3 | WP_078927816.1 | -
ARGSS: Argininosuccinate synthase | L-Aspartate + ATP + L-Citrulline → AMP + N(omega)-(L-Arginino)succinate + H+ + Diphosphate | cytosol | 6.3.4.5 | WP_078927817.1 or WP_078927818.1 | -
ARGSL: Argininosuccinate lyase | N(omega)-(L-Arginino)succinate ⇌ L-Arginine + Fumarate | cytosol | 4.3.2.1 | WP_078927818.1 | -
ARGDC: Arginine decarboxylase | L-Arginine + H+ → Agmatine + CO2 | cytosol | 4.1.1.19 | WP_078929475.1 | -
AGMT: Agmatinase | Agmatine + H2O → Putrescine + Urea | cytosol | 3.5.3.11 | WP_078929474.1 | -
AST: Arginine succinyltransferase | L-Arginine + Succinyl-CoA → CoA + H+ + N2-Succinyl-L-arginine | cytosol | 2.3.1.109 | - | -
SADH: Succinylarginine dihydrolase | 2 H+ + 2 H2O + N2-Succinyl-L-arginine → CO2 + 2 Ammonium + N2-Succinyl-L-ornithine | cytosol | 3.5.3.23 | WP_078928537.1 | -
SOTA: Succinylornithine transaminase | 2-Oxoglutarate + N2-Succinyl-L-ornithine → L-Glutamate + N2-Succinyl-L-glutamate 5-semialdehyde | cytosol | 2.6.1.81 | WP_078928537.1 | -
ACGS: N-acetylglutamate synthase | Acetyl-CoA + L-Glutamate → N-Acetyl-L-glutamate + CoA + H+ | cytosol | 2.3.1.1 | WP_031492766.1 | -
ACGK: Acetylglutamate kinase | N-Acetyl-L-glutamate + ATP → N-Acetyl-L-glutamyl 5-phosphate + ADP | cytosol | 2.7.2.8 | WP_078928538.1 | -
AGPR: N-acetyl-g-glutamyl-phosphate reductase | N-Acetyl-L-glutamate 5-semialdehyde + NADP+ + Phosphate ⇌ N-Acetyl-L-glutamyl 5-phosphate + H+ + NADPH | cytosol | 1.2.1.38 | WP_078928539.1 | -
ACOTA: Acetylornithine transaminase | N2-Acetyl-L-ornithine + 2-Oxoglutarate ⇌ N-Acetyl-L-glutamate 5-semialdehyde + L-Glutamate | cytosol | 2.6.1.11 | WP_078928537.1 | -
NACODA: N-acetylornithine deacetylase | N-Acetyl-L-glutamate 5-semialdehyde + H2O → Acetate + L-Glutamate 5-semialdehyde | cytosol | - | WP_078929396.1 | -
G5SADs: L-glutamate 5-semialdehyde dehydratase (spontaneous) | L-Glutamate 5-semialdehyde → 1-Pyrroline-5-carboxylate + H+ + H2O | cytosol | - | none (spontaneous) | -
P5CR: Pyrroline-5-carboxylate reductase | 1-Pyrroline-5-carboxylate + 2 H+ + NADPH → NADP+ + L-Proline | cytosol | 1.5.1.2 | WP_078927776.1 | -
GLU5K: Glutamate 5-kinase | ATP + L-Glutamate → ADP + L-Glutamate 5-phosphate | cytosol | 2.7.2.11 | WP_078929248.1 | -
G5SD: Glutamate-5-semialdehyde dehydrogenase | L-Glutamate 5-phosphate + H+ + NADPH → L-Glutamate 5-semialdehyde + NADP+ + Phosphate | cytosol | 1.2.1.41 | WP_078929247.1 | -
SGSAD: Succinylglutamic semialdehyde dehydrogenase | H2O + NAD+ + N2-Succinyl-L-glutamate 5-semialdehyde → 2 H+ + NADH + N2-Succinyl-L-glutamate | cytosol | 1.2.1.71 | - | -
SGDS: Succinylglutamate desuccinylase | H2O + N2-Succinyl-L-glutamate → L-Glutamate + Succinate | cytosol | 3.5.1.96 | - | -
AMPTASEPG: Aminopeptidase (pro-gly) | H2O + L-Prolinylglycine → Glycine + L-Proline | cytosol | - | WP_078928550.1 or WP_078929024.1 or WP_078929465.1 | -
ARGDCpp: Arginine decarboxylase | L-Arginine + H+ → Agmatine + CO2 | periplasm | 4.1.1.19 | WP_078929475.1 | -
CBPS: Carbamoyl-phosphate synthase (glutamine-hydrolysing) | 2 ATP + L-Glutamine + H2O + Bicarbonate → 2 ADP + Carbamoyl phosphate + L-Glutamate + 2 H+ + Phosphate | cytosol | 6.3.5.5 | WP_031491218.1 or WP_078928939.1 or (WP_031491218.1 and WP_078928939.1) | -
SSALx: Succinate-semialdehyde dehydrogenase (NAD) | H2O + NAD+ + Succinic semialdehyde → 2 H+ + NADH + Succinate | cytosol | 1.2.1.24 | WP_078928466.1 | -

Genes: WP_078928538.1, WP_031492766.1, WP_078929396.1, WP_078928537.1, WP_078929474.1, WP_078928539.1, WP_078928550.1, WP_078929024.1, WP_078929465.1, WP_078929475.1, WP_078927818.1, WP_078927817.1, WP_031491218.1, WP_078928939.1, WP_078929247.1, WP_078929248.1, WP_078927816.1, WP_078927776.1, WP_078928466.1